86332.0 (lanl/friendlyNets): Pyrimidine metabolism
Organism: Mogibacterium pumilum
29 reactions and 21 genes.
The model file names no subsystems; reactions are grouped by the subsystem or pathway that their identifiers have in BiGG, VMH, KEGG or MetaCyc, so a group may be only a fragment of its pathway.

reaction | equation | compartment | EC | gene rule | PMID
rxn00364_c0: ATP:CMP phosphotransferase | ATP + CMP + H+ ⇌ ADP + CDP | cytosol | 2.7.4.14, 2.7.4.25 | WP_094234363.1 or WP_094234074.1 | -
rxn00409_c0: ATP:CDP phosphotransferase | ATP + CDP ⇌ ADP + CTP | cytosol | 2.7.4.6 | WP_207651589.1 | -
rxn05235_c0: 2'-Deoxyuridine 5'-triphosphate:oxydized-thioredoxin 2'-oxidoreductase | trdrd + CTP → trdox + H2O + dCTP | cytosol | 1.17.4.2 | WP_094234010.1 | -
rxn01673_c0: ATP:dCDP phosphotransferase | dCDP + ATP ⇌ dCTP + ADP | cytosol | 2.7.4.6 | WP_207651589.1 | -
rxn05289_c0: NADPH:oxidized-thioredoxin oxidoreductase | NADPH + H+ + trdox ⇌ NADP + trdrd | cytosol | 1.6.4.5, 1.8.1.9 | WP_094233897.1 | -
rxn05236_c0: 2'-Deoxyuridine 5'-triphosphate:oxydized-thioredoxin 2'-oxidoreductase | UTP + trdrd → H2O + dUTP + trdox | cytosol | 1.17.4.2 | WP_094234010.1 | -
rxn01678_c0: ATP:dUDP phosphotransferase | dUDP + ATP ⇌ dUTP + ADP | cytosol | 2.7.4.6 | WP_207651589.1 | -
rxn01519_c0: dUTP nucleotidohydrolase | H2O + dUTP → PPi + 2 H+ + dUMP | cytosol | 3.6.1.19, 3.6.1.23 | WP_094234755.1 | -
rxn01517_c0: ATP:dUMP phosphotransferase | ATP + H+ + dUMP ⇌ ADP + dUDP | cytosol | 2.7.4.4, 2.7.4.9 | WP_094234776.1 | -
rxn01521_c0: 2'-Deoxyuridine 5'-monophosphate phosphohydrolase | H2O + dUMP → Deoxyuridine + Phosphate | cytosol | 3.1.3.5 | WP_094233401.1 or WP_094234336.1 or WP_094233401.1 | -
rxn01520_c0: 5,10-Methylenetetrahydrofolate:dUMP C-methyltransferase | 5-10-Methylenetetrahydrofolate + dUMP → dTMP + Dihydrofolate | cytosol | 2.1.1.45 | WP_094233827.1 | -
rxn01145_c0: Thymidylate 5'-phosphohydrolase | dTMP + H2O → Thymidine + Phosphate | cytosol | 3.1.3.35, 3.1.3.5 | WP_094233401.1 or WP_094234336.1 | -
rxn01513_c0: ATP:dTMP phosphotransferase | ATP + H+ + dTMP ⇌ ADP + dTDP | cytosol | 2.7.4.12, 2.7.4.13, 2.7.4.9 | WP_094234776.1 | -
rxn01512_c0: ATP:dTDP phosphotransferase | ATP + dTDP ⇌ ADP + TTP | cytosol | 2.7.4.6 | WP_207651589.1 | -
rxn00107_c0: ATP:2'-deoxy-5-hydroxymethylcytidine-5'-diphosphate phosphotransferase | 2'-Deoxy-5-hydroxymethylcytidine-5'-diphosphate + ATP → 2'-Deoxy-5-hydroxymethylcytidine-5'-triphosphate + ADP | cytosol | 2.7.4.6 | WP_207651589.1 | -
rxn01219_c0: ATP:dCMP phosphotransferase | dCMP + ATP + H+ ⇌ ADP + dCDP | cytosol | 2.7.4.14, 2.7.4.25 | WP_094234363.1 or WP_094234074.1 | -
rxn01218_c0: 2'-Deoxycytidine 5'-monophosphate phosphohydrolase | H2O + dCMP → Deoxycytidine + Phosphate | cytosol | 3.1.3.-, 3.1.3.5 | WP_094233401.1 or WP_094234336.1 | -
rxn01217_c0: dCMP aminohydrolase | H2O + H+ + dCMP → NH3 + dUMP | cytosol | 3.5.4.12 | WP_094234080.1 | -
rxn01465_c0: (S)-Dihydroorotate amidohydrolase | S-Dihydroorotate + H2O ⇌ N-Carbamoyl-L-aspartate + H+ | cytosol | 3.5.2.3 | WP_094234439.1 | -
rxn00363_c0: Cytidine-5'-monophosphate phosphohydrolase | H2O + CMP → Cytidine + Phosphate | cytosol | 3.1.3.5, 3.1.3.91 | WP_094233401.1 or WP_094234336.1 | -
rxn00711_c0: UMP:diphosphate phospho-alpha-D-ribosyltransferase | Uracil + PRPP → PPi + H+ + UMP | cytosol | 2.4.2.9 | WP_094233478.1 | -
rxn00708_c0: Uridine 5'-monophosphate phosphohydrolase | H2O + UMP → Uridine + Phosphate | cytosol | 3.1.3.5 | WP_094234336.1 or WP_094233401.1 | -
rxn00119_c0: ATP:UMP phosphotransferase | ATP + H+ + UMP ⇌ ADP + UDP | cytosol | 2.7.4.14, 2.7.4.22, 2.7.4.4 | WP_157682632.1 | -
rxn00414_c0: hydrogen-carbonate:L-glutamine amido-ligase (ADP-forming, carbamate-phosphorylating) | H2O + 2 ATP + L-Glutamine + H2CO3 → 2 ADP + Phosphate + L-Glutamate + 2 H+ + Carbamoylphosphate | cytosol | 6.3.5.5 | WP_094234774.1 | -
rxn01018_c0: Carbamoyl-phosphate:L-aspartate carbamoyltransferase | Carbamoylphosphate + L-Aspartate → Phosphate + H+ + N-Carbamoyl-L-aspartate | cytosol | 2.1.3.2 | WP_094234433.1 or WP_094234434.1 | -
rxn01361_c0: (S)-dihydroorotate:NAD+ oxidoreductase | NAD + S-Dihydroorotate ⇌ NADH + H+ + Orotate | cytosol | 1.3.1.14, 1.3.3.2 | WP_094234438.1 or WP_094234437.1 | -
rxn01362_c0: Orotidine-5'-phosphate:diphosphate phospho-alpha-D-ribosyl-transferase | Orotate + PRPP → PPi + H+ + Orotidylic acid | cytosol | 2.4.2.10 | WP_094234435.1 | -
rxn00710_c0: orotidine-5'-phosphate carboxy-lyase (UMP-forming) | Orotidylic acid + H+ → UMP + CO2 | cytosol | 4.1.1.23 | WP_094234436.1 | -
rxn00117_c0: ATP:UDP phosphotransferase | ATP + UDP ⇌ ADP + UTP | cytosol | 2.7.4.6 | WP_207651589.1 | -

Genes: WP_094234363.1, WP_094234074.1, WP_207651589.1, WP_094233401.1, WP_094234336.1, WP_094234010.1, WP_094234436.1, WP_094234080.1, WP_094234435.1, WP_094234439.1, WP_094233478.1, WP_094234433.1, WP_094234434.1, WP_094234774.1, WP_094234438.1, WP_094234437.1, WP_094234776.1, WP_157682632.1, WP_094234755.1, WP_094233897.1, WP_094233827.1